Biotin metabolism in Staphylococcus aureus M1286
Subsystem of AGORA2 Staphylococcus aureus M1286, a genome-scale metabolic model of Staphylococcus aureus M1286, version 2.01. It holds 4 reactions and 5 genes.

1. 8-amino-7-oxononanoate synthase (AOXSr), EC 2.3.1.47
   L-alanine + H+ + Pimeloyl-CoA ⇌ 8-Amino-7-oxononanoate + CO2 + CoA  (cytosol)

2. adenosylmethionine-8-amino-7-oxononanoate transaminase (AMAOTr), EC 2.6.1.62
   8-Amino-7-oxononanoate + S-Adenosyl-L-methionine ⇌ S-Adenosyl-4-methylthio-2-oxobutanoate + 7,8-Diaminononanoate  (cytosol)
   Genes: 1169273.3.2312.peg

3. biotin-carboxyl-carrier-protein:carbon-dioxide ligase (ADP-forming) (BTNCLi)
   Holocarboxylase (biotin covalent bound to Lys residue of apoC) + ATP + Bicarbonate → ADP + Carboxybiotin-carboxyl-carrier protein + H+ + phosphate  (cytosol)
   Genes: unknown gene and WWK_RS14900 and WWK_RS14555 and WWK_RS14905

4. Biotin synthase (BTS4), EC 2.8.1.6
   S-Adenosyl-L-methionine + Dethiobiotin + Sulfur → Biotin + 5-Deoxyadenosine + H+ + L-methionine  (cytosol)
   Genes: 1169273.3.2311.peg

Genes: 1169273.3.2312.peg, WWK_RS14900, WWK_RS14555, WWK_RS14905, 1169273.3.2311.peg